One subsystem of NT5025 (franciscozorrilla/melanie_screen_GEMs), a genome-scale metabolic model of an organism or community that the file does not name: 9 reactions and 4 genes.
The model file names no subsystems; reactions are grouped by the subsystem or pathway that their identifiers have in BiGG, VMH, KEGG or MetaCyc, so a group may be only a fragment of its pathway.

- L-Allo-threonine + NADP+ <=> L-2-Amino-3-oxobutanoate + H+ + NADPH in the cytosol. L-allo-threonine dehydrogenase (EC 1.1.1.381), encoded by NZ_CP022122_1_553.
- H+ + L-Lysine => 1,5-Diaminopentane + CO2 in the cytosol. Lysine decarboxylase (EC 4.1.1.18), encoded by NZ_CP022122_1_1560.
- H2O + N-Succinyl-LL-2,6-diaminoheptanedioate => LL-2,6-Diaminoheptanedioate + Succinate in the cytosol. Succinyl-diaminopimelate desuccinylase (EC 3.5.1.18), encoded by NZ_CP022122_1_1774.
- LL-2,6-Diaminoheptanedioate <=> Meso-2,6-Diaminoheptanedioate in the cytosol. Diaminopimelate epimerase (EC 5.1.1.7), no gene assigned.
- 2-Oxoglutarate + N-Succinyl-LL-2,6-diaminoheptanedioate <=> L-Glutamate + N-Succinyl-2-L-amino-6-oxoheptanedioate in the cytosol. Succinyldiaminopimelate transaminase (EC 2.6.1.17), encoded by NZ_CP022122_1_569.
- H2O + Succinyl-CoA + 2,3,4,5-Tetrahydrodipicolinate => CoA + N-Succinyl-2-L-amino-6-oxoheptanedioate in the cytosol. Tetrahydrodipicolinate succinylase (EC 2.3.1.117), no gene assigned.
- L-Aspartate 4-semialdehyde + NADP+ + Phosphate <=> 4-Phospho-L-aspartate + H+ + NADPH in the cytosol. Aspartate-semialdehyde dehydrogenase (EC 1.2.1.11), no gene assigned.
- L-Aspartate + ATP <=> 4-Phospho-L-aspartate + ADP in the cytosol. Aspartate kinase (EC 2.7.2.4), no gene assigned.
- L-Aspartate 4-semialdehyde + Pyruvate => 2,3-Dihydrodipicolinate + H+ + 2 H2O in the cytosol. Dihydrodipicolinate synthase, no gene assigned.

Genes: NZ_CP022122_1_553, NZ_CP022122_1_1560, NZ_CP022122_1_1774, NZ_CP022122_1_569

Subsystem: Threonine and Lysine Metabolism